Vitamin B12 metabolism in Ruminococcus sp. 5_1_39BFAA
Subsystem of AGORA 1.03 Ruminococcus sp. 5_1_39BFAA, a genome-scale metabolic model of Ruminococcus sp. 5_1_39BFAA. It holds 33 reactions and 22 genes.

1. Cobinamide adenyltransferase (CBIAT), EC 2.5.1.17
   ATP + Cobinamide + H+ <=> Adenosyl cobinamide + triphosphate(5-)  (cytosol)
   Genes: 457412.4.peg.1851 or 457412.4.peg.2168

2. Adenosyl cobinamide kinase (ADOCBIK), EC 2.7.1.156
   Adenosyl cobinamide + ATP => Adenosyl cobinamide phosphate + ADP + H+  (cytosol)
   Genes: 457412.4.peg.82

3. Adenosyl cobinamide phosphate guanyltransferase (ACBIPGT), EC 2.7.7.62
   Adenosyl cobinamide phosphate + GTP + H+ => Adenosine-GDP-cobinamide + Diphosphate  (cytosol)
   Genes: 457412.4.peg.82

4. Adenosylcobalamin 5-phosphate synthase (ADOCBLS), EC 2.7.8.26
   Adenosine-GDP-cobinamide + N1-(alpha-D-ribosyl)-5,6-dimethylbenzimidazole => Adenosylcobalamin + GMP + H+  (cytosol)
   Genes: 457412.4.peg.81

5. cob(I)alamin adenosyltransferase (CBLAT), EC 2.5.1.17
   ATP + Cob(I)alamin + H+ <=> Adenosylcobalamin + triphosphate(5-)  (cytosol)
   Genes: 457412.4.peg.1851 or 457412.4.peg.2168

6. Adenosyl cobinamide kinase (GTP) (ADOCBIK2)
   Adenosyl cobinamide + GTP => Adenosyl cobinamide phosphate + GDP + H+  (cytosol)
   Genes: 457412.4.peg.82

7. NADH cobIIalamin oxidoreductase (CBL2D)
   2 Cob(I)alamin + H+ + NAD+ <=> 2 Cob(II)alamin + NADH  (cytosol)
   Genes: 457412.4.peg.1855

8. precorrin-3B C17-methyltransferase (PC17M), EC 2.1.1.131
   S-Adenosyl-L-methionine + Precorrin 3B => S-Adenosyl-L-homocysteine + 3 H+ + Precorrin 4  (cytosol)
   Genes: 457412.4.peg.1225

9. precorrin-4 C11-methyltransferase (PC11M), EC 2.1.1.133
   S-Adenosyl-L-methionine + Precorrin 4 => S-Adenosyl-L-homocysteine + H+ + Precorrin 5  (cytosol)
   Genes: 457412.4.peg.1227

10. precorrin-6Y C5,15-methyltransferase (decarboxylating) (PC6YM), EC 2.1.1.132
   2 S-Adenosyl-L-methionine + Precorrin 6B => 2 S-Adenosyl-L-homocysteine + CO2 + 2 H+ + Precorrin 8  (cytosol)
   Genes: 457412.4.peg.1224

11. precorrin-8X methylmutase (PC8XM), EC 5.4.99.61
   H+ + Precorrin 8 => Hydrogenobyrinate  (cytosol)
   Genes: 457412.4.peg.1219

12. Hydrogenobyrinate  <=> Hydrogenobyrinate a,c diamide (R05224)
   2 ATP + 2 L-glutamine + H2O + Hydrogenobyrinate => 2 ADP + 2 L-glutamate(1-) + H+ + Hydrogenobyrinate a,c diamide + Diphosphate  (cytosol)
   Genes: 457412.4.peg.1223

13. alpha-ribazole 5-phosphate phosphatase (RZ5PP), EC 3.1.3.73
   N1-(5-Phospho-alpha-D-ribosyl)-5,6-dimethylbenzimidazole + H2O => phosphate + N1-(alpha-D-ribosyl)-5,6-dimethylbenzimidazole  (cytosol)
   Genes: 457412.4.peg.79

14. threonine-phosphate decarboxylase (THRPD)
   H+ + L-Threonine O-3-phosphate => D-1-Aminopropan-2-ol O-phosphate + CO2  (cytosol)
   Genes: 457412.4.peg.1164 or 457412.4.peg.1221

15. adenosylcobinamide-phosphate synthase (ADCPS2), EC 6.3.1.10
   adenosyl-cobyric acid + D-1-Aminopropan-2-ol O-phosphate + ATP => Adenosyl cobinamide phosphate + ADP + H+ + phosphate  (cytosol)
   Genes: 457412.4.peg.1222

16. uroporphyrinogen methyltransferase (UPP3MT), EC 2.1.1.107
   2 S-Adenosyl-L-methionine + Uroporphyrinogen III => 2 S-Adenosyl-L-homocysteine + dihydrosirohydrochlorin + H+  (cytosol)
   Genes: 457412.4.peg.1187 and 457412.4.peg.1189

17. precorrin-2 C20-methyltransferase (PC20M), EC 2.1.1.130
   S-Adenosyl-L-methionine + dihydrosirohydrochlorin => S-Adenosyl-L-homocysteine + H+ + Precorrin 3 A  (cytosol)
   Genes: 457412.4.peg.2202

18. sirohydrochlorin cobaltochelatase (SHCHCC), EC 4.99.1.3
   Co2+ + dihydrosirohydrochlorin => cobalt-precorrin 2 + 3 H+  (cytosol)
   Genes: 457412.4.peg.1189

19. precorrin-2 C20-methyltransferase (CPC2MT), EC 2.1.1.151
   S-Adenosyl-L-methionine + cobalt-precorrin 2 => S-Adenosyl-L-homocysteine + cobalt-precorrin 3 + H+  (cytosol)
   Genes: 457412.4.peg.2202

20. precorrin-3B C17-methyltransferase (CPC3MT), EC 2.1.1.131
   S-Adenosyl-L-methionine + cobalt-precorrin 3 => S-Adenosyl-L-homocysteine + cobalt-precorrin 4  (cytosol)
   Genes: 457412.4.peg.1225

21. precorrin-4 C11-methyltransferase (CPC4MT), EC 2.1.1.133
   S-Adenosyl-L-methionine + cobalt-precorrin 4 => S-Adenosyl-L-homocysteine + cobalt-precorrin 5 + H+  (cytosol)
   Genes: 457412.4.peg.1227

22. precorrin-5 C1-methyltransferase (CPC5MT), EC 2.1.1.-
   S-Adenosyl-L-methionine + cobalt-precorrin 5 + H2O => acetaldehyde + S-Adenosyl-L-homocysteine + cobalt-precorrin 6 + H+  (cytosol)
   Genes: 457412.4.peg.1228

23. precorrin-6A reductase (CPC6R), EC 1.3.1.54
   cobalt-precorrin 6 + H+ + NADPH => cobalt-dihydro-precorrin 6 + NADP+  (cytosol)
   Genes: 457412.4.peg.1228

24. precorrin-6Y C5,15-methyltransferase (decarboxylating) (CPC6MT), EC 2.1.1.132
   2 S-Adenosyl-L-methionine + cobalt-dihydro-precorrin 6 => 2 S-Adenosyl-L-homocysteine + CO2 + cobalt-precorrin 8 + H+  (cytosol)
   Genes: 457412.4.peg.1224

25. precorrin-8X methylmutase (CPC8MM), EC 5.4.99.60
   cobalt-precorrin 8 <=> Cobyrinate  (cytosol)
   Genes: 457412.4.peg.1219

26. Cob(II)yrinate a,c-diamide synthase (glutamine-hydrolysing) (CYRDAS)
   2 ATP + Cobyrinate + 2 L-glutamine + H2O => 2 ADP + Cob(II)yrinate a,c diamide + 2 L-glutamate(1-) + H+ + Diphosphate  (cytosol)
   Genes: 457412.4.peg.1223

27. cob(II)yrinic acid a,c-diamide reductase (CYRDAR)
   2 Cob(II)yrinate a,c diamide + NADH => 2 Cob(I)yrinate a,c diamide + H+ + NAD+  (cytosol)
   Genes: 457412.4.peg.1223

28. cob(I)yrinic acid a,c-diamide adenosyltransferase (CYRDAAT), EC 2.5.1.17
   ATP + Cob(I)yrinate a,c diamide + H+ => Adenosyl cobyrinate diamide + triphosphate(5-)  (cytosol)
   Genes: 457412.4.peg.1851 or 457412.4.peg.2168

29. adenosylcobyric acid synthase (glutamine-hydrolysing) (ADCYRS), EC 6.3.5.10
   Adenosyl cobyrinate diamide + 4 ATP + 4 L-glutamine + 4 H2O => adenosyl-cobyric acid + 4 ADP + 4 L-glutamate(1-) + 4 H+ + 4 phosphate  (cytosol)
   Genes: 457412.4.peg.1220

30. adenosylcobinamide-phosphate synthase (ADCPS1), EC 6.3.1.10
   adenosyl-cobyric acid + 1-Aminopropan-2-ol + ATP => Adenosyl cobinamide + ADP + H+ + phosphate  (cytosol)
   Genes: 457412.4.peg.1222

31. sirohydrochlorin dehydrogenase (NAD) (SHCHD2), EC 1.3.1.76
   dihydrosirohydrochlorin + NAD+ => H+ + NADH + sirohydrochlorin  (cytosol)
   Genes: 457412.4.peg.1187 and 457412.4.peg.1189

32. sirohydrochlorin cobaltochelatase, irreversible (SHCHCC2)
   Co2+ + sirohydrochlorin => cobalt-precorrin 2 + H+  (cytosol)
   Genes: 457412.4.peg.1727 or (457412.4.peg.216 and 457412.4.peg.217)

33. sirohydrochlorin ferrochelatase (SHCHF), EC 4.99.1.4
   Fe2+ + sirohydrochlorin => 3 H+ + Siroheme  (cytosol)
   Genes: 457412.4.peg.1189

Genes: 457412.4.peg.82, 457412.4.peg.1222, 457412.4.peg.1220, 457412.4.peg.81, 457412.4.peg.1851, 457412.4.peg.2168, 457412.4.peg.1855, 457412.4.peg.2202, 457412.4.peg.1225, 457412.4.peg.1227, 457412.4.peg.1228, 457412.4.peg.1224, 457412.4.peg.1219, 457412.4.peg.1223, 457412.4.peg.79, 457412.4.peg.1189, 457412.4.peg.1727, 457412.4.peg.216, 457412.4.peg.217, 457412.4.peg.1187, 457412.4.peg.1164, 457412.4.peg.1221